MegaModel for ASV00004 from 2 GCFs (ModelSEED/ProjectNotebooks): Peptide metabolism
Organism: an organism or community that the file does not name
15 reactions and 2 genes.
The model file names no subsystems; reactions are grouped by the subsystem or pathway that their identifiers have in BiGG, VMH, KEGG or MetaCyc, so a group may be only a fragment of its pathway.

reaction | equation | compartment | EC | gene rule | PMID
ALAASP1c: Hydrolysis of L-alanyl-L-aspartate | L-alanyl-L-aspartate + Water ⇌ L-alanine + L-aspartate | cytosol | 3.4.11.23 | g.3735.peg.1675 or g.3735.peg.1618 | -
ALAGLN1c: Hydrolysis of L-alanyl-L-glutamine | L-alanyl-L-glutamine + Water ⇌ L-glutamine + L-alanine | cytosol | 3.4.11.23 | g.3735.peg.1675 or g.3735.peg.1618 | -
ALAGLU1c: Hydrolysis of L-alanyl-L-glutamate | L-alanyl-L-glutamate + Water ⇌ L-glutamate + L-alanine | cytosol | 3.4.11.23 | g.3735.peg.1675 or g.3735.peg.1618 | -
ALAGLY1c: Hydrolysis of L-alanylglycine | L-alanylglycine + Water ⇌ Glycine + L-alanine | cytosol | 3.4.11.23 | g.3735.peg.1675 or g.3735.peg.1618 | -
ALAHIS1c: Hydrolysis of L-alanyl-L-histidine | L-alanyl-L-histidine + Water ⇌ L-histidine + L-alanine | cytosol | 3.4.11.23 | g.3735.peg.1675 or g.3735.peg.1618 | -
ALALEU1c: Hydrolysis of L-alanyl-L-leucine | L-alanyl-L-leucine + Water ⇌ L-leucine + L-alanine | cytosol | 3.4.11.23 | g.3735.peg.1675 or g.3735.peg.1618 | -
ALATHR1c: Hydrolysis of L-alanyl-L-threonine | L-alanyl-L-threonine + Water ⇌ L-threonine + L-alanine | cytosol | 3.4.11.23 | g.3735.peg.1675 or g.3735.peg.1618 | -
METALA1c: Hydrolysis of L-methionyl-L-alanine | L-methionyl-L-alanine + Water ⇌ L-alanine + L-methionine | cytosol | 3.4.11.23 | g.3735.peg.1675 or g.3735.peg.1618 | -
GLYMET1c: Hydrolysis of Glycyl-L-methionine | Glycyl-L-methionine + Water ⇌ L-methionine + Glycine | cytosol | 3.4.11.23 | g.3735.peg.1675 or g.3735.peg.1618 | -
GLYASN1c: Hydrolysis of Glycyl-L-asparagine | Glycyl-L-asparagine + Water ⇌ L-asparagine + Glycine | cytosol | 3.4.11.23 | g.3735.peg.1675 or g.3735.peg.1618 | -
GLYASP1c: Hydrolysis of Glycyl-L-aspartate | Glycyl-L-aspartate + Water ⇌ L-aspartate + Glycine | cytosol | 3.4.11.23 | g.3735.peg.1675 or g.3735.peg.1618 | -
GLYGLN1c: Hydrolysis of Glycyl-L-glutamine | Glycyl-L-glutamine + Water ⇌ L-glutamine + Glycine | cytosol | 3.4.11.23 | g.3735.peg.1675 or g.3735.peg.1618 | -
GLYGLU1c: Hydrolysis of Glycyl-L-glutamate | Glycyl-L-glutamate + Water ⇌ L-glutamate + Glycine | cytosol | 3.4.11.23 | g.3735.peg.1675 or g.3735.peg.1618 | -
GLYTYR1c: Hydrolysis of Glycyl-L-tyrosine | Glycyl-L-tyrosine + Water ⇌ L-tyrosine + Glycine | cytosol | 3.4.11.23 | g.3735.peg.1675 or g.3735.peg.1618 | -
AMPTASEGC: Gly-Cys aminopeptidase | Gly-Cys + Water → L-cysteine + Glycine | cytosol | - | g.3735.peg.1675 or g.3735.peg.1618 | -

Genes: g.3735.peg.1675, g.3735.peg.1618